Valine, leucine and isoleucine degradation in an organism or community that the file does not name
Subsystem of GintestinalisAssemblageAWB (maureencarey/paradigm), a genome-scale metabolic model of an organism or community that the file does not name. It holds 3 reactions and 1 gene.
The model file names no subsystems; reactions are grouped by the subsystem or pathway that their identifiers have in BiGG, VMH, KEGG or MetaCyc, so a group may be only a fragment of its pathway.

- 4-Methyl-2-oxopentanoate + Coenzyme A + Nicotinamide adenine dinucleotide -> CO2 + Isovaleryl-CoA + Nicotinamide adenine dinucleotide - reduced in the cytosol. 2-oxoisovalerate dehydrogenase (acylating; 4-methyl-2-oxopentaoate) (EC 1.2.1.25), encoded by GL50803_33769-t26_1-p1.
- 3-Methyl-2-oxobutanoate + Coenzyme A + Nicotinamide adenine dinucleotide -> CO2 + Isobutyryl-CoA + Nicotinamide adenine dinucleotide - reduced in the cytosol. 2-oxoisovalerate dehydrogenase (acylating; 3-methyl-2-oxobutanoate) (EC 1.2.1.25), encoded by GL50803_33769-t26_1-p1.
- (S)-3-Methyl-2-oxopentanoate + Coenzyme A + Nicotinamide adenine dinucleotide -> 2-Methylbutanoyl-CoA + CO2 + Nicotinamide adenine dinucleotide - reduced in the cytosol. 2-oxoisovalerate dehydrogenase (acylating; 3-methyl-2-oxopentanoate) (EC 1.2.1.25), encoded by GL50803_33769-t26_1-p1.